MCF-7 (SysBioChalmers/EnzymeConstrained_humanModels): Riboflavin metabolism
Organism: Homo sapiens
5 reactions and 8 genes.

reaction | equation | compartment | EC | gene rule | PMID
HMR_6506No1: (No1) | ATP [cytosol] + riboflavin [cytosol] + 0.00277778 prot_Q969G6 [extracellular] -> ADP [cytosol] + FMN [cytosol] | several | - | RFK | -
arm_HMR_6507: (arm) | FMN + H2O -> pmet_HMR_6507 | cytosol | - | ACP3 or ACP1 or PXYLP1 or ACP6 | -
HMR_6508No1: (No1) | ATP [cytosol] + FMN [cytosol] + 3.75342e-05 prot_Q8NFF5 [extracellular] -> FAD [cytosol] + PPi [cytosol] | several | - | FLAD1 | -
HMR_6509No1: (No1) | FAD [cytosol] + H2O [cytosol] + 4.2735e-07 prot_P22413 [extracellular] -> AMP [cytosol] + FMN [cytosol] | several | - | ENPP1 | -
HMR_6511No1: (No1) | FAD [cytosol] + H+ [cytosol] + NADPH [cytosol] + 0.000925926 prot_P30043 [extracellular] -> FADH2 [cytosol] + NADP+ [cytosol] | several | - | BLVRB | -

Genes: RFK, ACP3, ACP1, PXYLP1, ACP6, FLAD1, ENPP1, BLVRB